Lipoic acid metabolism - Nostoc sp. PCC 7107
KEGG pathway nos00785
Organism: Nostoc sp. PCC 7107 (Prokaryotes > Bacteria > Cyanobacteriota > Nostoc)
Derived from the reference map by orthology, which does not show that the pathway is active here.
Class: Metabolism > Metabolism of cofactors and vitamins

[Pyruvate oxidation, pyruvate => acetyl-CoA (module M00307, complete in this genome)]
(1) Pyruvate + Thiamin diphosphate => 2-(alpha-Hydroxyethyl)thiamine diphosphate. Pyruvate + Thiamin diphosphate <=> 2-(alpha-Hydroxyethyl)thiamine diphosphate + CO2 (R00014, EC 1.2.4.1). Catalysed by pyruvate dehydrogenase E1 component subunit alpha: Nos7107_0253; pyruvate dehydrogenase E1 component subunit beta: Nos7107_1520.
(2) 2-(alpha-Hydroxyethyl)thiamine diphosphate + Enzyme N6-(lipoyl)lysine <=> [Dihydrolipoyllysine-residue acetyltransferase] S-acetyldihydrolipoyllysine + Thiamin diphosphate (R03270, EC 1.2.4.1). Catalysed by pyruvate dehydrogenase E1 component subunit alpha: Nos7107_0253; pyruvate dehydrogenase E1 component subunit beta: Nos7107_1520.
(3) [Dihydrolipoyllysine-residue acetyltransferase] S-acetyldihydrolipoyllysine => Acetyl-CoA + Enzyme N6-(dihydrolipoyl)lysine. Acetyl-CoA + Enzyme N6-(dihydrolipoyl)lysine <=> CoA + [Dihydrolipoyllysine-residue acetyltransferase] S-acetyldihydrolipoyllysine (R02569, EC 2.3.1.12). Catalysed by pyruvate dehydrogenase E2 component (dihydrolipoyllysine-residue acetyltransferase): Nos7107_0265.
* Alternative to steps 1-3: Pyruvate => Acetyl-CoA. Pyruvate + CoA + NAD+ <=> Acetyl-CoA + CO2 + NADH + H+ (R00209, EC 1.2.1.104). Catalysed by pyruvate dehydrogenase E1 component subunit alpha: Nos7107_0253; pyruvate dehydrogenase E1 component subunit beta: Nos7107_1520; dihydrolipoyl dehydrogenase: Nos7107_0171; pyruvate dehydrogenase E2 component (dihydrolipoyllysine-residue acetyltransferase): Nos7107_0265. Alternatively: 2 Reduced ferredoxin + Acetyl-CoA + CO2 + 2 H+ <=> 2 Oxidized ferredoxin + Pyruvate + CoA (R01196, EC 1.2.7.1). Catalysed by pyruvate-ferredoxin/flavodoxin oxidoreductase: Nos7107_3571. Alternatively: Pyruvate + CoA + Oxidized flavodoxin <=> Acetyl-CoA + CO2 + Reduced flavodoxin (R10866, EC 1.2.8.1). Catalysed by pyruvate-ferredoxin/flavodoxin oxidoreductase: Nos7107_3571.
(4) Enzyme N6-(dihydrolipoyl)lysine <=> Enzyme N6-(lipoyl)lysine. Enzyme N6-(dihydrolipoyl)lysine + NAD+ <=> Enzyme N6-(lipoyl)lysine + NADH + H+ (R07618, EC 1.8.1.4). Catalysed by dihydrolipoyl dehydrogenase: Nos7107_0171.

[Lipoic acid biosynthesis, plants and bacteria, octanoyl-ACP => dihydrolipoyl-E2/H (module M00881, complete in this genome)]
(1) Octanoyl-[acp] => [Lipoyl-carrier protein E2]-N6-octanoyl-L-lysine. Octanoyl-[acp] + Lipoyl-carrier protein E2 <=> [Lipoyl-carrier protein E2]-N6-octanoyl-L-lysine + Acyl-carrier protein (R12427, EC 2.3.1.181). Catalysed by lipoyl(octanoyl) transferase: Nos7107_1482.
(2) [Lipoyl-carrier protein E2]-N6-octanoyl-L-lysine => Enzyme N6-(dihydrolipoyl)lysine. [Lipoyl-carrier protein E2]-N6-octanoyl-L-lysine + [Fe-S] cluster scaffold protein carrying a [4Fe-4S]2+ cluster + 2 S-Adenosyl-L-methionine + 2 Reduced [2Fe-2S] ferredoxin + 8 H+ <=> Enzyme N6-(dihydrolipoyl)lysine + [Fe-S] cluster scaffold protein + 2 Hydrogen sulfide + 4 Fe2+ + 2 L-Methionine + 2 5'-Deoxyadenosine + 2 Oxidized [2Fe-2S] ferredoxin (R12423, EC 2.8.1.8). Catalysed by lipoyl synthase: Nos7107_2570, Nos7107_4512.
(3) From the substrate of step 1: Octanoyl-[acp] => [Glycine cleavage system H]-N6-octanoyl-L-lysine. Octanoyl-[acp] + Glycine cleavage system H <=> [Glycine cleavage system H]-N6-octanoyl-L-lysine + Acyl-carrier protein (R12428, EC 2.3.1.181). Catalysed by lipoyl(octanoyl) transferase: Nos7107_1482.
(4) [Glycine cleavage system H]-N6-octanoyl-L-lysine => Dihydrolipoylprotein. [Glycine cleavage system H]-N6-octanoyl-L-lysine + [Fe-S] cluster scaffold protein carrying a [4Fe-4S]2+ cluster + 2 S-Adenosyl-L-methionine + 2 Reduced [2Fe-2S] ferredoxin + 8 H+ <=> Dihydrolipoylprotein + [Fe-S] cluster scaffold protein + 2 Hydrogen sulfide + 4 Fe2+ + 2 L-Methionine + 2 5'-Deoxyadenosine + 2 Oxidized [2Fe-2S] ferredoxin (R12424, EC 2.8.1.8). Catalysed by lipoyl synthase: Nos7107_2570, Nos7107_4512.

[Glycine cleavage system (module M00621, complete in this genome)]
(1) Glycine + Lipoylprotein <=> [Protein]-S8-aminomethyldihydrolipoyllysine + CO2 (R03425, EC 1.4.4.2). Catalysed by glycine cleavage system P protein (glycine dehydrogenase): Nos7107_4844.
(2) [Protein]-S8-aminomethyldihydrolipoyllysine + Tetrahydrofolate <=> Dihydrolipoylprotein + 5,10-Methylenetetrahydrofolate + Ammonia (R04125, EC 2.1.2.10). Catalysed by glycine cleavage system T protein (aminomethyltransferase): Nos7107_4846.
(3) Dihydrolipoylprotein <=> Lipoylprotein. Dihydrolipoylprotein + NAD+ <=> Lipoylprotein + NADH + H+ (R03815, EC 1.8.1.4). Catalysed by dihydrolipoyl dehydrogenase: Nos7107_0171.
(4) From the substrate of step 2: Glycine + Tetrahydrofolate => Ammonia + 5,10-Methylenetetrahydrofolate. Glycine + Tetrahydrofolate + NAD+ <=> 5,10-Methylenetetrahydrofolate + Ammonia + CO2 + NADH + H+ (R01221, EC 1.4.1.27). Catalysed by glycine cleavage system P protein (glycine dehydrogenase): Nos7107_4844; dihydrolipoyl dehydrogenase: Nos7107_0171; glycine cleavage system T protein (aminomethyltransferase): Nos7107_4846; glycine cleavage system H protein: Nos7107_4845.

[Further reactions]
* (R)-Lipoate => Lipoyl-AMP. ATP + (R)-Lipoate <=> Diphosphate + Lipoyl-AMP (R07770, EC 6.3.1.20). Catalysed by lipoate---protein ligase: Nos7107_1867.
* Octanoic acid => [Lipoyl-carrier protein E2]-N6-octanoyl-L-lysine. ATP + Octanoic acid + Lipoyl-carrier protein E2 <=> [Lipoyl-carrier protein E2]-N6-octanoyl-L-lysine + AMP + Diphosphate (R12429, EC 6.3.1.20). Catalysed by lipoate---protein ligase: Nos7107_1867.
* (R)-Lipoate => Lipoylprotein. ATP + (R)-Lipoate + Glycine cleavage system H <=> Lipoylprotein + AMP + Diphosphate (R12433, EC 6.3.1.20). Catalysed by lipoate---protein ligase: Nos7107_1867.
* Dihydrolipoate => Dihydrolipoyl-AMP. ATP + Dihydrolipoate <=> Dihydrolipoyl-AMP + Diphosphate (R12434). Catalysed by lipoate---protein ligase: Nos7107_1867.
* (R)-Lipoate => Enzyme N6-(lipoyl)lysine. ATP + (R)-Lipoate + Lipoyl-carrier protein E2 <=> Enzyme N6-(lipoyl)lysine + AMP + Diphosphate (R12449, EC 6.3.1.20). Catalysed by lipoate---protein ligase: Nos7107_1867.

[Modules complete in this genome]
* Glycine cleavage system (M00621)
* Pyruvate oxidation, pyruvate => acetyl-CoA (M00307)
* Lipoic acid biosynthesis, plants and bacteria, octanoyl-ACP => dihydrolipoyl-E2/H (M00881)
